One subsystem of VYCS01-draft (chinnyy/Gapseq_sponge_MAGs), a genome-scale metabolic model of an organism or community that the file does not name: 37 reactions and 4 genes.

1. (S)-3-Hydroxybutanoyl-CoA:NAD+ oxidoreductase, EC 1.1.1.35
   NAD + (S)-3-Hydroxybutyryl-CoA <=> H+ + NADH + Acetoacetyl-CoA  (cytosol)
   Genes: contig_1_990876_989896

2. (S)-3-Hydroxyhexadecanoyl-CoA:NAD+ oxidoreductase, EC 1.1.1.35
   NAD + (S)-3-Hydroxyhexadecanoyl-CoA <=> H+ + NADH + 3-Oxopalmitoyl-CoA  (cytosol)
   Genes: contig_1_990876_989896

3. myristoyl-CoA:acetylCoA C-myristoyltransferase, EC 2.3.1.16
   Acetyl-CoA + Myristoyl-CoA <=> CoA + 3-Oxopalmitoyl-CoA  (cytosol)
   Genes: contig_1_602206_603249 or contig_1_602161_602661

4. (S)-3-Hydroxydodecanoyl-CoA:NAD+ oxidoreductase, EC 1.1.1.35
   NAD + (S)-3-Hydroxydodecanoyl-CoA <=> H+ + NADH + 3-Oxododecanoyl-CoA  (cytosol)
   Genes: contig_1_990876_989896

5. Decanoyl-CoA:acetyl-CoA C-acyltransferase, EC 2.3.1.16
   Acetyl-CoA + Decanoyl-CoA <=> CoA + 3-Oxododecanoyl-CoA  (cytosol)
   Genes: contig_1_602206_603249 or contig_1_602161_602661

6. (S)-Hydroxydecanoyl-CoA:NAD+ oxidoreductase, EC 1.1.1.35
   NAD + (S)-Hydroxydecanoyl-CoA <=> H+ + NADH + 3-Oxodecanoyl-CoA  (cytosol)
   Genes: contig_1_990876_989896

7. Octanoyl-CoA:acetyl-CoA C-acyltransferase, EC 2.3.1.16
   Acetyl-CoA + Octanoyl-CoA <=> CoA + 3-Oxodecanoyl-CoA  (cytosol)
   Genes: contig_1_602206_603249 or contig_1_602161_602661

8. (S)-Hydroxyoctanoyl-CoA:NAD+ oxidoreductase, EC 1.1.1.35
   NAD + (S)-Hydroxyoctanoyl-CoA <=> H+ + NADH + 3-Oxooctanoyl-CoA  (cytosol)
   Genes: contig_1_990876_989896

9. Hexanoyl-CoA:acetyl-CoA C-acyltransferase, EC 2.3.1.16
   Acetyl-CoA + Hexanoyl-CoA <=> CoA + 3-Oxooctanoyl-CoA  (cytosol)
   Genes: contig_1_602206_603249 or contig_1_602161_602661

10. (S)-Hydroxyhexanoyl-CoA:NAD+ oxidoreductase, EC 1.1.1.35
   NAD + (S)-Hydroxyhexanoyl-CoA <=> H+ + NADH + 3-Oxohexanoyl-CoA  (cytosol)
   Genes: contig_1_990876_989896

11. butanoyl-CoA:acetyl-CoA C-butanoyltransferase, EC 2.3.1.16
   Acetyl-CoA + Butyryl-CoA <=> CoA + 3-Oxohexanoyl-CoA  (cytosol)
   Genes: contig_1_602206_603249 or contig_1_602161_602661

12. 3alpha,7alpha,24-trihydroxy-5beta-cholestanoyl-CoA:NAD+ oxidoreductase, EC 1.1.1.35
   NAD + 3alpha,7alpha,24-Trihydroxy-5beta-cholestanoyl-CoA <=> H+ + NADH + 3alpha,7alpha-Dihydroxy-5beta-24-oxocholestanoyl-CoA  (cytosol)
   Genes: contig_1_990876_989896

13. acetyl-CoA C-acyltransferase, putative / 3-ketoacyl-CoA thiolase, putative, EC 2.3.1.16
   CoA + 3alpha,7alpha-Dihydroxy-5beta-24-oxocholestanoyl-CoA => Propionyl-CoA + Chenodeoxyglycocholoyl-CoA  (cytosol)
   Genes: contig_1_602206_603249 or contig_1_602161_602661

14. acetyl-CoA:propanoyl-CoA 2-C-acetyltransferase, EC 2.3.1.16
   Acetyl-CoA + Propionyl-CoA <=> CoA + 2-Methylacetoacetyl-CoA  (cytosol)
   Genes: contig_1_602206_603249 or contig_1_602161_602661

15. 3alpha,7alpha,12alpha,24-tetrahydroxy-5beta-cholestanoyl-CoA:NAD+ oxidoreductase, EC 1.1.1.35
   NAD + 3alpha,7alpha,12alpha,24-Tetrahydroxy-5beta-cholestanoyl-CoA <=> H+ + NADH + 3alpha,7alpha,12alpha-Trihydroxy-5beta-24-oxocholestanoyl-CoA  (cytosol)
   Genes: contig_1_990876_989896

16. 3alpha,7alpha,12alpha,24-tetrahydroxy-5beta-cholestanoyl-CoA:NAD+ oxidoreductase, EC 1.1.1.35
   NAD + (24R,25R)-3alpha,7alpha,12alpha,24-Tetrahydroxy-5beta-cholestan-26- oyl-CoA <=> H+ + NADH + 3alpha,7alpha,12alpha-Trihydroxy-5beta-24-oxocholestanoyl-CoA  (cytosol)
   Genes: contig_1_990876_989896

17. rxn03796, EC 2.3.1.16
   CoA + Benzoyl acetyl-CoA <=> H+ + Acetyl-CoA + Benzoyl-CoA  (cytosol)
   Genes: contig_1_602206_603249 or contig_1_602161_602661

18. Acyl-CoA:acetyl-CoA C-acyltransferase, EC 2.3.1.16
   Acetyl-CoA + Acyl-CoA <=> CoA + 3-Oxoacyl-CoA  (cytosol)
   Genes: contig_1_602206_603249 or contig_1_602161_602661

19. (3S)-3-Hydroxyacyl-CoA:NAD+ oxidoreductase, EC 1.1.1.35
   NAD + (S)-3-Hydroxyacyl-CoA <=> H+ + NADH + 3-Oxoacyl-CoA  (cytosol)
   Genes: contig_1_990876_989896

20. Lauroyl-CoA:acetyl-CoA C-acyltransferase, EC 2.3.1.16
   Acetyl-CoA + Lauroyl-CoA <=> CoA + 3-Oxotetradecanoyl-CoA  (cytosol)
   Genes: contig_1_602206_603249 or contig_1_602161_602661

21. (S)-3-Hydroxytetradecanoyl-CoA:NAD+ oxidoreductase, EC 1.1.1.35
   H+ + NADH + 3-Oxotetradecanoyl-CoA => NAD + (S)-3-Hydroxytetradecanoyl-CoA  (cytosol)
   Genes: contig_1_990876_989896

22. rxn07681, EC 2.3.1.16
   Acetyl-CoA + OPC6-CoA <=> CoA + 3-Oxo-OPC8-CoA  (cytosol)
   Genes: contig_1_602206_603249 or contig_1_602161_602661

23. rxn07680, EC 1.1.1.35
   NAD + 3-Hydroxy-OPC8-CoA <=> H+ + NADH + 3-Oxo-OPC8-CoA  (cytosol)
   Genes: contig_1_990876_989896

24. rxn07685, EC 2.3.1.16
   Acetyl-CoA + OPC4-CoA <=> CoA + 3-Oxo-OPC6-CoA  (cytosol)
   Genes: contig_1_602206_603249 or contig_1_602161_602661

25. rxn07684, EC 1.1.1.35
   NAD + 3-Hydroxy-OPC6-CoA <=> H+ + NADH + 3-Oxo-OPC6-CoA  (cytosol)
   Genes: contig_1_990876_989896

26. rxn07689, EC 2.3.1.16
   Acetyl-CoA + (+)-7-Isojasmonic acid CoA <=> CoA + 3-Oxo-OPC4-CoA  (cytosol)
   Genes: contig_1_602206_603249 or contig_1_602161_602661

27. rxn07688, EC 1.1.1.35
   NAD + 3-Hydroxy-OPC4-CoA <=> H+ + NADH + 3-Oxo-OPC4-CoA  (cytosol)
   Genes: contig_1_990876_989896

28. rxn07727, EC 2.3.1.16
   Acetyl-CoA + (4Z,7Z,10Z,13Z,16Z,19Z)-Docosahexaenoyl-CoA <=> CoA + (6Z,9Z,12Z,15Z,18Z,21Z)-3-Oxotetracosahexa-6,9,12,15,18,21-enoyl-CoA  (cytosol)
   Genes: contig_1_602206_603249 or contig_1_602161_602661

29. rxn07743, EC 2.3.1.16
   Acetyl-CoA + (4Z,7Z,10Z,13Z,16Z)-Docosapentaenoyl-CoA <=> CoA + (6Z,9Z,12Z,15Z,18Z)-3-Oxotetracosapenta-6,9,12,15,18-enoyl-CoA  (cytosol)
   Genes: contig_1_602206_603249 or contig_1_602161_602661

30. 7-methyl-3-oxo-6-octenoyl-CoA:acetyl-CoA C-acyltransferase, EC 2.3.1.16
   CoA + 7-Methyl-3-oxo-6-octenoyl-CoA <=> Acetyl-CoA + 5-Methylhex-4-enoyl-CoA  (cytosol)
   Genes: contig_1_602206_603249 or contig_1_602161_602661

31. 3-methylcrotonyl-CoA:acetyl-CoA C-acyltransferase, EC 2.3.1.16
   CoA + 5-Methyl-3-oxo-4-hexenoyl-CoA <=> H+ + Acetyl-CoA + Dimethylacryloyl-CoA  (cytosol)
   Genes: contig_1_602206_603249 or contig_1_602161_602661

32. (3S)-3-Hydroxyacyl-CoA:NAD+ oxidoreductase, EC 1.1.1.35
   NAD + (Hydroxymethylphenyl)succinyl-CoA <=> H+ + NADH + Benzoylsuccinyl-CoA  (cytosol)
   Genes: contig_1_990876_989896

33. (S)-3-hydroxyacyl-CoA:NAD+ oxidoreductase, EC 1.1.1.35
   H+ + NADH + 3-Oxoadipyl-CoA => NAD + (3S)-3-Hydroxyadipyl-CoA  (cytosol)
   Genes: contig_1_990876_989896

34. 3-hydroxy-5-methylhex-4-enoyl-CoA:NAD+ oxidoreductase, EC 1.1.1.35
   NAD + 3-Hydroxy-5-methylhex-4-enoyl-CoA <=> H+ + NADH + 5-Methyl-3-oxo-4-hexenoyl-CoA  (cytosol)
   Genes: contig_1_990876_989896

35. 3-hydroxyacyl-CoA dehydrogenase (3-oxooctadecanoyl-CoA), EC 1.1.1.35
   NAD + (S)-3-Hydroxyoctadecanoyl-CoA => H+ + NADH + 3-Oxostearoyl-CoA  (cytosol)
   Genes: contig_1_990876_989896

36. 3-ketoacyl-CoA thiolase, EC 2.3.1.16
   CoA + 3-Oxostearoyl-CoA => H+ + Acetyl-CoA + Palmitoyl-CoA  (cytosol)
   Genes: contig_1_602206_603249 or contig_1_602161_602661

37. 3-Hydroxy-2-methylpropanoate:NAD+ oxidoreductase, EC 1.1.1.35
   NAD + (2R)-3-hydroxy-2-methylpropanoate <=> H+ + NADH + (2S)-2-methyl-3-oxopropanoate  (cytosol)
   Genes: contig_1_990876_989896 or contig_1_943239_942952

Subsystem: androstenedione degradation